One subsystem of iATCC19606 (hzauzqy/Exogenous-Nutrients), a genome-scale metabolic model of an organism or community that the file does not name: 19 reactions and 23 genes.

1. ATP:NAD+ 2'-phosphotransferase, EC 2.7.1.23
   ATP + NAD+ -> NADP+ + ADP  (cytoplasm)
   Genes: COBRAProtein18 [PROKKA_02344]

2. NADPH:NAD+ oxidoreductase, EC 1.6.1.1, 1.6.1.2, 1.6.1.3
   External H+ [extracellular] + NADP+ [cytoplasm] + NADH [cytoplasm] -> NADPH [cytoplasm] + NAD+ [cytoplasm] + H+ [cytoplasm]
   Genes: (COBRAProtein19 [PROKKA_00573] and COBRAProtein20 [PROKKA_00574] and COBRAProtein21 [PROKKA_00575]) or COBRAProtein22 [PROKKA_02220]

3. ATP:nicotinamide-nucleotide adenylyltransferase, EC 2.7.7.1, 2.7.7.18
   ATP + Nicotinamide D-ribonucleotide -> NAD+ + Diphosphate  (cytoplasm)
   Genes: COBRAProtein31 [PROKKA_02024]

4. L-aspartate:oxygen oxidoreductase, EC 1.4.3.16
   Oxygen + L-Aspartate -> Hydrogen peroxide + Iminoaspartate  (cytoplasm)
   Genes: COBRAProtein113 [PROKKA_02043]

5. glycerone phosphate:iminosuccinate alkyltransferase (cyclizing), EC 2.5.1.72
   Glycerone phosphate + Iminoaspartate -> Orthophosphate + Quinolinate + 2 H2O  (cytoplasm)
   Genes: COBRAProtein595 [PROKKA_00485]

6. Nicotinate-nucleotide:pyrophosphate phosphoribosyltransferase (carboxylating), EC 2.4.2.19
   Quinolinate + 5-Phospho-alpha-D-ribose 1-diphosphate -> Nicotinate D-ribonucleotide + Diphosphate + CO2  (cytoplasm)
   Genes: COBRAProtein537 [PROKKA_01062]

7. nicotinamide-D-ribonucleotide amidohydrolase, EC 3.5.1.42
   Nicotinamide D-ribonucleotide + H2O <-> Nicotinate D-ribonucleotide + Ammonia  (cytoplasm)
   Genes: COBRAProtein447 [PROKKA_03440]

8. Deamino-NAD+ nucleotidohydrolase, EC 3.6.1.9, 3.6.1.22
   Deamino-NAD+ + H2O <-> Nicotinate D-ribonucleotide + AMP  (cytoplasm)
   Genes: COBRAProtein499 [PROKKA_00023]

9. ATP:nicotinamide-nucleotide adenylyltransferase, EC 2.7.7.1, 2.7.7.18
   Nicotinate D-ribonucleotide + ATP -> Deamino-NAD+ + Diphosphate  (cytoplasm)
   Genes: COBRAProtein31 [PROKKA_02024] or COBRAProtein31 [PROKKA_02024]

10. Deamido-NAD+:L-glutamine amido-ligase (AMP-forming), EC 6.3.5.1
   Deamino-NAD+ + ATP + L-Glutamine + H2O -> L-Glutamate + NAD+ + AMP + Diphosphate  (cytoplasm)
   Genes: COBRAProtein89 [PROKKA_00087]

11. nicotinate D-ribonucleotide phosphohydrolase, EC 3.1.3.5, 3.1.3.-
   Nicotinate D-ribonucleotide -> Orthophosphate + Nicotinate D-ribonucleoside  (cytoplasm)
   Genes: COBRAProtein39 [PROKKA_02138] or COBRAProtein41 [PROKKA_02917] or COBRAProtein40 [PROKKA_02874]

12. nicotinamide-D-ribonucleotide:diphosphate phospho-alpha-D-ribosyltransferase, EC 2.4.2.12
   Nicotinamide D-ribonucleotide + Diphosphate <-> 5-Phospho-alpha-D-ribose 1-diphosphate + Nicotinamide  (cytoplasm)
   Genes: COBRAProtein297 [PROKKA_02851]

13. 5-phospho-alpha-D-ribose 1-diphosphate:nicotinate ligase (ADP, diphosphate-forming), EC 6.3.4.21
   ATP + 5-Phospho-alpha-D-ribose 1-diphosphate + Nicotinate + H2O -> Orthophosphate + Nicotinate D-ribonucleotide + Diphosphate + ADP  (cytoplasm)
   Genes: COBRAProtein359 [PROKKA_01279]

14. Nicotinamide amidohydrolase, EC 3.5.1.19
   Nicotinamide + H2O -> Nicotinate + Ammonia  (cytoplasm)
   Genes: COBRAProtein296 [PROKKA_01317]

15. nicotinamide ribonucleotide phosphohydrolase, EC 3.1.3.5, 3.1.3.-
   Nicotinamide D-ribonucleotide + H2O -> Orthophosphate + Nicotinamide-beta-riboside  (cytoplasm)
   Genes: COBRAProtein39 [PROKKA_02138] or COBRAProtein41 [PROKKA_02917] or COBRAProtein40 [PROKKA_02874]

16. Peroxidase, EC 1.2.3.1
   2 Hydrogen peroxide -> Oxygen + 2 H2O  (cytoplasm)
   Genes: COBRAProtein163 [PROKKA_01281] or COBRAProtein474 [PROKKA_03760] or COBRAProtein473 [PROKKA_03693] or COBRAProtein472 [PROKKA_00720]

17. L-aspartate:NADP+ oxidoreductase (deaminating), EC 1.4.1.21
   NADP+ + L-Aspartate -> NADPH + Iminoaspartate + H+  (cytoplasm)
   Genes: COBRAProtein717 [PROKKA_00218]

18. L-aspartate:NAD+ oxidoreductase (deaminating), EC 1.4.1.21
   L-Aspartate + NAD+ -> NADH + Iminoaspartate + H+  (cytoplasm)
   Genes: COBRAProtein717 [PROKKA_00218]

19. L-aspartate oxidase, EC 1.4.3.16
   Fumarate + L-Aspartate -> Succinate + Iminoaspartate  (cytoplasm)
   Genes: COBRAProtein113 [PROKKA_02043]

Subsystem: Nicotinate and nicotinamide metabolism